Transport, Inner Membrane in Actinosynnema mirum DSM 43827
Subsystem of KBase model GCF_000023245.1, a genome-scale metabolic model of Actinosynnema mirum DSM 43827. It holds 35 reactions and 47 genes.
The model file names no subsystems; reactions are grouped by the subsystem or pathway that their identifiers have in BiGG, VMH, KEGG or MetaCyc, so a group may be only a fragment of its pathway.

1. D-xylose transport via ABC system (rxn05167_c0)
   H2O [cytosol] + ATP [cytosol] + Xylose [extracellular space] → ADP [cytosol] + Phosphate [cytosol] + H+ [cytosol] + Xylose [cytosol]
   Genes: AMIR_RS05220 and AMIR_RS30195 and AMIR_RS07550 and AMIR_RS07540 and AMIR_RS07545

2. D-glucosamine transport via PEP:Pyr PTS (rxn05569_c0)
   Phosphoenolpyruvate [cytosol] + GLUM [extracellular space] ⇌ Pyruvate [cytosol] + D-Glucosamine phosphate [cytosol]
   Genes: AMIR_RS35025

3. D-fructose transport via PEP:Pyr PTS (rxn05560_c0)
   Phosphoenolpyruvate [cytosol] + D-Fructose [extracellular space] ⇌ Pyruvate [cytosol] + D-fructose-1-phosphate [cytosol]
   Genes: AMIR_RS35025 and AMIR_RS05335 and AMIR_RS05340

4. mannitol transport via PEP:Pyr PTS (rxn05617_c0)
   Phosphoenolpyruvate [cytosol] + D-Mannitol [extracellular space] ⇌ Pyruvate [cytosol] + D-mannitol-1-phosphate [cytosol]
   Genes: AMIR_RS35025

5. maltose transport via PEP:Pyr PTS (rxn05607_c0)
   Phosphoenolpyruvate [cytosol] + Maltose [extracellular space] ⇌ Pyruvate [cytosol] + maltose-6-phosphate [cytosol]
   Genes: AMIR_RS35025

6. sucrose transport via PEP:Pyr PTS (rxn05655_c0)
   Phosphoenolpyruvate [cytosol] + Sucrose [extracellular space] ⇌ Pyruvate [cytosol] + 6-Phosphosucrose [cytosol]
   Genes: AMIR_RS35025

7. Galactitol transport via PEP:Pyr PTS (rxn05567_c0)
   Phosphoenolpyruvate [cytosol] + Dulcose [extracellular space] ⇌ Pyruvate [cytosol] + Galactitol 1-phosphate [cytosol]
   Genes: AMIR_RS35025

8. N-Acetyl-D-glucosamine transport via PEP:Pyr PTS (rxn05485_c0)
   Phosphoenolpyruvate [cytosol] + N-Acetyl-D-glucosamine [extracellular space] ⇌ Pyruvate [cytosol] + N-Acetyl-D-glucosamine 6-phosphate [cytosol]
   Genes: AMIR_RS35025

9. arbutin transport via PEP:Pyr PTS (rxn05501_c0)
   Phosphoenolpyruvate [cytosol] + Ursin [extracellular space] ⇌ Pyruvate [cytosol] + Arbutin-6P [cytosol]
   Genes: AMIR_RS35025

10. D-sorbitol transport via PEP:Pyr PTS (rxn10184_c0)
   Phosphoenolpyruvate [cytosol] + Sorbitol [extracellular space] ⇌ Pyruvate [cytosol] + Sorbitol 6-phosphate [cytosol]
   Genes: AMIR_RS35025

11. D-mannose transport via PEP:Pyr PTS (rxn05610_c0)
   Phosphoenolpyruvate [cytosol] + D-Mannose [extracellular space] ⇌ Pyruvate [cytosol] + D-mannose-6-phosphate [cytosol]
   Genes: AMIR_RS35025

12. D-glucose transport via PEP:Pyr PTS (rxn05226_c0)
   D-Glucose [extracellular space] + Phosphoenolpyruvate [cytosol] ⇌ Pyruvate [cytosol] + D-glucose-6-phosphate [cytosol]
   Genes: AMIR_RS35025

13. trehalose transport via PEP:Pyr PTS (rxn02005_c0)
   Phosphoenolpyruvate [cytosol] + TRHL [extracellular space] ⇌ Pyruvate [cytosol] + Trehalose 6-phosphate [cytosol]
   Genes: AMIR_RS35025

14. nonpolar-amino-acid-transporting ATPase (rxn05161_c0), EC 3.6.3.22
   H2O [cytosol] + ATP [cytosol] + L-Leucine [extracellular space] → ADP [cytosol] + Phosphate [cytosol] + H+ [cytosol] + L-Leucine [cytosol]
   Genes: AMIR_RS27430 or AMIR_RS27450 or AMIR_RS27440 or AMIR_RS27435 or AMIR_RS27445

15. nonpolar-amino-acid-transporting ATPase (rxn05219_c0), EC 3.6.3.22
   H2O [cytosol] + ATP [cytosol] + L-Methionine [extracellular space] → ADP [cytosol] + Phosphate [cytosol] + L-Methionine [cytosol] + H+ [cytosol]
   Genes: AMIR_RS03245 and AMIR_RS03250

16. succinate transport via proton symport (2 H) (rxn10154_c0)
   Succinate [extracellular space] + 2 H+ [extracellular space] ⇌ Succinate [cytosol] + 2 H+ [cytosol]
   Genes: AMIR_RS28225

17. spermidine transport via ABC system (rxn05175_c0), EC 3.6.3.31
   H2O [cytosol] + ATP [cytosol] + Spermidine [extracellular space] → ADP [cytosol] + Phosphate [cytosol] + H+ [cytosol] + Spermidine [cytosol]
   Genes: AMIR_RS29220 and AMIR_RS14270 and AMIR_RS29215 and AMIR_RS29210 and AMIR_RS14260 and AMIR_RS29225

18. D-methionine transport via ABC system (rxn05183_c0), EC 7.4.2.j
   H2O [cytosol] + ATP [cytosol] + D-Methionine [extracellular space] → ADP [cytosol] + Phosphate [cytosol] + H+ [cytosol] + D-Methionine [cytosol]
   Genes: AMIR_RS03245 and AMIR_RS03250

19. putrescine transport via ABC system (rxn05163_c0), EC 3.6.3.31
   H2O [cytosol] + ATP [cytosol] + Putrescine [extracellular space] → ADP [cytosol] + Phosphate [cytosol] + H+ [cytosol] + Putrescine [cytosol]
   Genes: AMIR_RS29220 and AMIR_RS14270 and AMIR_RS29215 and AMIR_RS29210 and AMIR_RS14260 and AMIR_RS29225

20. L-arabinose transport via ABC system (rxn05173_c0)
   H2O [cytosol] + ATP [cytosol] + L-Arabinose [extracellular space] → ADP [cytosol] + Phosphate [cytosol] + H+ [cytosol] + L-Arabinose [cytosol]
   Genes: AMIR_RS14925 or AMIR_RS09355 or (AMIR_RS09305 and AMIR_RS09360) or AMIR_RS09365

21. ATP phosphohydrolase (disaccharide-importing) (rxn05608_c0), EC 3.6.3.18
   H2O [cytosol] + ATP [cytosol] + Amylotriose [extracellular space] → ADP [cytosol] + Phosphate [cytosol] + H+ [cytosol] + Amylotriose [cytosol]
   Genes: AMIR_RS01780 and AMIR_RS04050 and AMIR_RS01770 and AMIR_RS12045 and AMIR_RS17990 and AMIR_RS01775 and AMIR_RS12055 and AMIR_RS02030 and AMIR_RS06675

22. Fumarate transport via proton symport (2 H) (rxn10152_c0)
   2 H+ [extracellular space] + Fumarate [extracellular space] ⇌ 2 H+ [cytosol] + Fumarate [cytosol]
   Genes: AMIR_RS28225

23. Maltose-ABC transport (rxn05170_c0), EC 3.6.3.18, 3.6.3.19, 3.A.1.1.-
   H2O [cytosol] + ATP [cytosol] + Maltose [extracellular space] → ADP [cytosol] + Phosphate [cytosol] + H+ [cytosol] + Maltose [cytosol]
   Genes: AMIR_RS14925 or (AMIR_RS04880 and AMIR_RS04885 and AMIR_RS04875) or (AMIR_RS01780 and AMIR_RS04050 and AMIR_RS01770 and AMIR_RS12045 and AMIR_RS17990 and AMIR_RS01775 and AMIR_RS12055 and AMIR_RS02030 and AMIR_RS06675)

24. Glycine betaine transport via ABC system (rxn05181_c0), EC 3.A.1.12.-
   H2O [cytosol] + ATP [cytosol] + BET [extracellular space] → ADP [cytosol] + Phosphate [cytosol] + H+ [cytosol] + BET [cytosol]
   Genes: AMIR_RS31085 or (AMIR_RS10280 and AMIR_RS31070) or AMIR_RS31075

25. Malate transport via proton symport (2 H) (rxn10153_c0)
   2 H+ [extracellular space] + L-Malate [extracellular space] ⇌ 2 H+ [cytosol] + L-Malate [cytosol]
   Genes: AMIR_RS28225

26. nonpolar-amino-acid-transporting ATPase (rxn05165_c0), EC 3.6.3.22
   H2O [cytosol] + ATP [cytosol] + L-Proline [extracellular space] → ADP [cytosol] + Phosphate [cytosol] + H+ [cytosol] + L-Proline [cytosol]
   Genes: AMIR_RS31085 or (AMIR_RS10280 and AMIR_RS31070)

27. manganese transport in via proton symport (rxn05618_c0), EC 2.A.55.-.-
   Mn2+ [extracellular space] + H+ [extracellular space] → Mn2+ [cytosol] + H+ [cytosol]
   Genes: AMIR_RS15785

28. monosaccharide-transporting ATPase (rxn05160_c0), EC 3.6.3.17
   H2O [cytosol] + ATP [cytosol] + D-Ribose [extracellular space] → ADP [cytosol] + Phosphate [cytosol] + H+ [cytosol] + D-Ribose [cytosol]
   Genes: AMIR_RS09300

29. maltohexaose transport via ABC system (rxn10174_c0)
   H2O [cytosol] + ATP [cytosol] + Maltohexaose [extracellular space] → ADP [cytosol] + Phosphate [cytosol] + H+ [cytosol] + Maltohexaose [cytosol]
   Genes: AMIR_RS01775 or (AMIR_RS12055 and AMIR_RS01780 and AMIR_RS02030) or (AMIR_RS04050 and AMIR_RS01770 and AMIR_RS12045 and AMIR_RS17990 and AMIR_RS06675)

30. nonpolar-amino-acid-transporting ATPase (rxn05179_c0), EC 3.6.3.22
   H2O [cytosol] + ATP [cytosol] + L-Isoleucine [extracellular space] → ADP [cytosol] + Phosphate [cytosol] + H+ [cytosol] + L-Isoleucine [cytosol]
   Genes: AMIR_RS27430 or AMIR_RS27450 or AMIR_RS27440 or AMIR_RS27435 or AMIR_RS27445

31. Aspartate transport via proton symport (2 H) (rxn10151_c0)
   L-Aspartate [extracellular space] + 2 H+ [extracellular space] ⇌ L-Aspartate [cytosol] + 2 H+ [cytosol]
   Genes: AMIR_RS28225

32. ATP phosphohydrolase (polar-amino-acid-importing) (rxn05155_c0), EC 3.6.3.21, 7.4.2.1
   H2O [cytosol] + ATP [cytosol] + L-Glutamine [extracellular space] → ADP [cytosol] + Phosphate [cytosol] + L-Glutamine [cytosol] + H+ [cytosol]
   Genes: AMIR_RS17495

33. nonpolar-amino-acid-transporting ATPase (rxn05168_c0), EC 3.6.3.22
   H2O [cytosol] + ATP [cytosol] + L-Valine [extracellular space] → ADP [cytosol] + Phosphate [cytosol] + H+ [cytosol] + L-Valine [cytosol]
   Genes: AMIR_RS27430 or AMIR_RS27450 or AMIR_RS27440 or AMIR_RS27435 or AMIR_RS27445

34. thiamine transport via ABC system (rxn05177_c0), EC 7.6.2.p
   H2O [cytosol] + ATP [cytosol] + Thiamin [extracellular space] → ADP [cytosol] + Phosphate [cytosol] + H+ [cytosol] + Thiamin [cytosol]
   Genes: AMIR_RS03750

35. D-Glucose-ABC transport (rxn05147_c0), EC 7.5.2.-
   H2O [cytosol] + ATP [cytosol] + D-Glucose [extracellular space] → ADP [cytosol] + Phosphate [cytosol] + D-Glucose [cytosol] + H+ [cytosol]
   Genes: AMIR_RS14925